AGORA2 Bacillus cereus BAG1O 3: Folate metabolism
Organism: Bacillus cereus BAG1O 3
29 reactions and 43 genes.

1. 4-amino-4-deoxychorismate synthase (ADCS), EC 2.6.1.85
   chorismate + L-glutamine → 4-amino-4-deoxychorismate + L-glutamate  (cytosol)
   Genes: 1053169.3.4610_22.peg or 1053169.3.4611_21.peg

2. 4-aminobenzoate synthase (ADCL), EC 4.1.3.38
   4-amino-4-deoxychorismate → 4-Aminobenzoate + H+ + Pyruvate  (cytosol)
   Genes: 1053169.3.4612.peg

3. dihydropteroate synthase (DHPS), EC 2.5.1.15
   2-Amino-4-hydroxy-6-hydroxymethyl-7,8-dihydropteridine + 4-Aminobenzoate → Dihydropteroate + H2O  (cytosol)
   Genes: (WP_016513296.1 or ICA_RS22470) or WP_000664625.1

4. dihydrofolate synthase (DHFS), EC 6.3.2.12
   ATP + Dihydropteroate + L-glutamate → ADP + 7,8-Dihydrofolate + H+ + phosphate  (cytosol)
   Genes: 1053169.3.433_11_19.peg

5. dihydrofolate reductase (DHFOR2), EC 1.5.1.3
   7,8-Dihydrofolate + NADP+ ⇌ Folate + NADPH  (cytosol)
   Genes: WP_000637207.1 or ICA_RS26820 or ICA_RS13340

6. Dihydrofolate Reductase (DHFR), EC 1.5.1.3
   7,8-Dihydrofolate + H+ + NADPH ⇌ NADP+ + 5,6,7,8-Tetrahydrofolate  (cytosol)
   Genes: 1053169.3.2751_12.peg or 1053169.3.4613_16.peg or 1053169.3.5476_12.peg

7. 5-Formyltetrahydrofolate:L-glutamate N-formiminotransferase (5MTHFGLUNFT)
   5-formyltetrahydrofolate(2-) + L-glutamate ⇌ H+ + N-Formyl-L-glutamate + 5,6,7,8-Tetrahydrofolate  (cytosol)
   Genes: ICA_RS05125 or WP_016512384.1

8. TetrahydrofolateL-glutamate gamma-ligase (ADP-forming) (FPGS_tm), EC 6.3.2.17
   ATP + L-glutamate + 5,6,7,8-Tetrahydrofolate → ADP + H+ + phosphate + Tetrahydrofolyl-[Glu](2)  (cytosol)
   Genes: 1053169.3.433_11_19.peg

9. Formate-Tetrahydrofolate Ligase (FTHFL), EC 6.3.2.17
   ATP + Formate + 5,6,7,8-Tetrahydrofolate → 10-Formyltetrahydrofolate + ADP + phosphate  (cytosol)
   Genes: WP_043352933.1 or ICA_RS14125

10. Folylpolyglutamate Synthetase (10Fthf) (FPGS7), EC 6.3.2.17
   10-Formyltetrahydrofolate + ATP + 4 L-glutamate → 10-formyltetrahydrofolate-[Glu](5) + ADP + 3 H2O + H+ + phosphate  (cytosol)
   Genes: ICA_RS02160 and ICA_RS02160

11. Methenyltetrahydrofolate Cyclohydrolase (MTHFC), EC 3.5.4.9
   H2O + 5,10-Methenyltetrahydrofolate ⇌ 10-Formyltetrahydrofolate + H+  (cytosol)
   Genes: (ICA_RS14125 or WP_043352933.1) or (ICA_RS03510 and ICA_RS03510)

12. Glutamate formiminotransferase (EC 2.1.2.5) @ Glutamate formyltransferase (GLUFORT)
   5-Formiminotetrahydrofolate + L-glutamate ⇌ N-Formimidoyl-L-glutamate + H+ + 5,6,7,8-Tetrahydrofolate  (cytosol)
   Genes: ICA_RS05125 or WP_016512384.1

13. Glycine Cleavage System (GLYCL), EC 2.1.2.10
   Glycine + NAD+ + 5,6,7,8-Tetrahydrofolate → CO2 + 5,10-Methylenetetrahydrofolate + NADH + Ammonium  (cytosol)
   Genes: WP_000088577.1 or ICA_RS23455

14. methylenetetrahydrofolate reductase NADPH2 (METFR), EC 1.5.1.20
   5-Methyltetrahydrofolate + NADP+ ⇌ 2 H+ + 5,10-Methylenetetrahydrofolate + NADPH  (cytosol)
   Genes: ICA_RS03145

15. Methylenetetrahydrofolate Dehydrogenase (NADP) (MTHFD), EC 1.5.1.5
   5,10-Methylenetetrahydrofolate + NADP+ ⇌ 5,10-Methenyltetrahydrofolate + NADPH  (cytosol)
   Genes: ICA_RS03510 and ICA_RS03510

16. aminomethyltransferase (FOMETR)
   5-formyltetrahydrofolate(2-) + H+ ⇌ H2O + 5,10-Methenyltetrahydrofolate  (cytosol)
   Genes: WP_000088577.1 or ICA_RS23455

17. rxn03005 (THFHL)
   N2-Formyl-N1-(5-phospho-D-ribosyl)glycinamide + 2 H+ + 5,6,7,8-Tetrahydrofolate ⇌ N1-(5-Phospho-D-ribosyl)glycinamide + H2O + 5,10-Methenyltetrahydrofolate  (cytosol)
   Genes: ICA_RS23455 or WP_000088577.1

18. dihydropteroate synthase (FOLD3), EC 2.5.1.15
   2-Amino-4-hydroxy-6-hydroxymethyl-7,8-dihydropteridine diphosphate + 4-Aminobenzoate → Dihydropteroate + Diphosphate  (cytosol)
   Genes: 1053169.3.4613_16.peg

19. alkaline phosphatase (Dihydroneopterin) (AKP1), EC 3.1.3.1
   7,8-dihydroneopterin 3-triphosphate(4-) + 3 H2O → Dihydroneopterin + 2 H+ + 3 phosphate  (cytosol)
   Genes: WP_000347517.1 or WP_002094112.1 or WP_000434876.1 or WP_016512311.1 or WP_000248720.1 or WP_000454754.1 or WP_000435017.1 or WP_000418941.1 or ICA_RS09255 or WP_000880691.1 or ICA_RS02695

20. dihydroneopterin aldolase (DHNPA), EC 4.1.2.25
   Dihydroneopterin → 2-Amino-4-hydroxy-6-hydroxymethyl-7,8-dihydropteridine + glycolaldehyde  (cytosol)
   Genes: 1053169.3.4614_7.peg

21. 2-amino-4-hydroxy-6-hydroxymethyldihydropteridine diphosphokinase (HPPK), EC 2.7.6.3
   2-Amino-4-hydroxy-6-hydroxymethyl-7,8-dihydropteridine + ATP → 2-Amino-4-hydroxy-6-hydroxymethyl-7,8-dihydropteridine diphosphate + AMP + H+  (cytosol)
   Genes: 1053169.3.4615.peg

22. Meso-diaminopimelate D-dehydrogenase (DAPMDH), EC 1.4.1.16
   meso-2,6-Diaminoheptanedioate + H2O + NADP+ ⇌ H+ + L-2-Amino-6-oxopimelate + NADPH + Ammonium  (cytosol)
   Genes: 1053169.3.3548.peg

23. Dihydroneopterin triphosphate pyrophosphatase (DNTPPA), EC 3.6.1.-
   7,8-dihydroneopterin 3-triphosphate(4-) + H2O → Dihydroneopterin monophosphate + H+ + Diphosphate  (cytosol)

24. Dihydroneopterin monophosphate dephosphorylase (DNMPPA), EC 3.6.1.-
   Dihydroneopterin monophosphate + H2O → Dihydroneopterin + phosphate  (cytosol)

25. 5-Formethyltetrahydrofolate Cyclo-Ligase (FTHFCL), EC 6.3.3.2
   5-formyltetrahydrofolate(2-) + ATP → ADP + 5,10-Methenyltetrahydrofolate + phosphate  (cytosol)
   Genes: WP_000656861.1 or WP_000366603.1 or ICA_RS03095

26. GTP 7, 8-8, 9-Dihydrolase (r0120), EC 3.5.4.16
   GTP + H2O → Formamidopyrimidine nucleoside triphosphate  (cytosol)
   Genes: (ICA_RS16770 or ICA_RS25025) or (WP_000504431.1 or ICA_RS09150)

27. Formamidopyrimidine Nucleoside Triphosphate 7, 8-8, 9-Dihydrolase (r0775), EC 3.5.4.16
   Formamidopyrimidine nucleoside triphosphate + H2O → 2,5-Diaminopyrimidine nucleoside triphosphate + Formate + H+  (cytosol)
   Genes: (ICA_RS16770 or ICA_RS25025) or (WP_000504431.1 or ICA_RS09150)

28. GTP 7, 8-8, 9-Dihydrolase (r0777), EC 3.5.4.16
   2,5-Diaminopyrimidine nucleoside triphosphate → 2,5-Diamino-6-(5-triphosphoryl-3,4-trihydroxy-2-oxopentyl)- amino-4-oxopyrimidine  (cytosol)
   Genes: (ICA_RS16770 or ICA_RS25025) or (WP_000504431.1 or ICA_RS09150)

29. 2-Amino-4-Hydroxy-6- (Erythro-1, 2, 3-Trihydroxypropyl) Dihydropteridine Triphosphate 7, 8-8, 9-Dihydrolase (r0708), EC 3.5.4.16
   7,8-dihydroneopterin 3-triphosphate(4-) + H2O → 2,5-Diamino-6-(5-triphosphoryl-3,4-trihydroxy-2-oxopentyl)- amino-4-oxopyrimidine  (cytosol)
   Genes: (ICA_RS25025 or ICA_RS16770) or (ICA_RS09150 or WP_000504431.1)